GCA_025147325.1 (dienerlab/2026_strain_course): poly(ribitol phosphate) wall teichoic acid biosynthesis I (B. subtilis)
Organism: an organism or community that the file does not name
4 reactions and 5 genes.

1. ATP phosphohydrolase (protein-secreting) (rxn00062_c0), EC 7.1.2.2
   H2O + ATP => H+ + ADP + Phosphate  (cytosol)
   Genes: CP102262_1_2167 or CP102262_1_2440 or CP102262_1_1840 or CP102262_1_2744

2. UDP-N-acetyl-D-glucosamine 2-epimerase (rxn00292_c0), EC 5.1.3.14
   H2O + UDP-N-acetylglucosamine => UDP + N-Acetyl-D-mannosamine  (cytosol)

3. UDP-N-acetyl-D-glucosamine 2-epimerase (rxn00297_c0), EC 5.1.3.14
   UDP-N-acetylglucosamine <=> UDP-N-acetyl-D-mannosamine  (cytosol)
   Genes: CP102262_1_3180

4. N-acetyl-D-mannosamine N-acetylmannosaminohydrolase (rxn01953_c0), EC 5.1.3.14
   H2O + UDP-N-acetyl-D-mannosamine => UDP + N-Acetyl-D-mannosamine  (cytosol)
   Genes: CP102262_1_3180

Genes: CP102262_1_2167, CP102262_1_2440, CP102262_1_1840, CP102262_1_2744, CP102262_1_3180